Glycine, serine, alanine, and threonine metabolism in Escherichia coli MS 119 7
Subsystem of AGORA2 Escherichia coli MS 119 7, a genome-scale metabolic model of Escherichia coli MS 119 7, version 2.01. It holds 22 reactions and 38 genes.

reaction | equation | compartment | EC | gene rule | PMID
Aminoacetone:Oxygen Oxidoreductase (Deaminating) (Flavin-Containing) | ammonioacetone + H2O + O2 => Hydrogen peroxide + methylglyoxal + Ammonium | cytosol | 1.4.3.21, 1.4.3.4, 1.4.3.6 | HMPREF9346_RS09505 | -
aspartate kinase, irreversible | L-aspartate + ATP => 4-Phospho-L-aspartate + ADP | cytosol | - | 679206.4.3331.peg or 679206.4.4089.peg or 679206.4.4206.peg | -
aspartate-semialdehyde dehydrogenase | L-Aspartate 4-semialdehyde + NADP+ + phosphate <=> 4-Phospho-L-aspartate + H+ + NADPH | cytosol | 1.2.1.11 | 679206.4.1968_2.peg or 679206.4.2536_2.peg | -
choline dehydrogenase | Choline + NAD+ => betaine aldehyde + H+ + NADH | cytosol | 1.1.1.-, 1.1.1.1 | HMPREF9346_RS22010 or (WP_001406584.1 or WP_000855625.1 or HMPREF9346_RS22105 or HMPREF9346_RS15170 or HMPREF9346_RS17940 or HMPREF9346_RS04365 or HMPREF9346_RS19685) | -
betaine-aldehyde dehydrogenase | betaine aldehyde + H2O + NAD+ => glycine betaine + 2 H+ + NADH | cytosol | 1.2.1.8 | HMPREF9346_RS22015 | -
betaine-aldehyde dehydrogenase | betaine aldehyde + H2O + NADP+ => glycine betaine + 2 H+ + NADPH | cytosol | 1.2.1.8 | HMPREF9346_RS22015 | -
homoserine dehydrogenase (NADH) | L-homoserine + NAD+ <=> L-Aspartate 4-semialdehyde + H+ + NADH | cytosol | 1.1.1.3 | 679206.4.4089_1.peg or 679206.4.4206_1.peg | -
homoserine dehydrogenase (NADPH) | L-homoserine + NADP+ <=> L-Aspartate 4-semialdehyde + H+ + NADPH | cytosol | 1.1.1.3 | 679206.4.4089.peg or 679206.4.4206.peg | -
homoserine kinase | ATP + L-homoserine => ADP + H+ + O-phosphonato-L-homoserine(2-) | cytosol | 2.7.1.39 | 679206.4.4207_6.peg | -
Threonine Synthase | H2O + O-phosphonato-L-homoserine(2-) => phosphate + L-threonine | cytosol | 4.2.3.1 | 679206.4.4208.peg | -
Threonine aldolase | L-threonine => Acetaldehyde + Glycine | cytosol | - | 679206.4.3776.peg | -
glycine-cleavage complex | Glycine + H+ + Lipoylprotein => S-Aminomethyldihydrolipoylprotein + CO2 | cytosol | 1.4.4.2 | HMPREF9346_RS20935 | -
glycine cleavage complex | S-Aminomethyldihydrolipoylprotein + 5,6,7,8-Tetrahydrofolate => Dihydrolipolprotein + 5,10-Methylenetetrahydrofolate + Ammonium | cytosol | 2.1.2.10 | (HMPREF9346_RS20925 and HMPREF9346_RS20930) or (WP_000173474.1 or HMPREF9346_RS20385 or WP_001028614.1) | -
glycine-cleavage complex | Dihydrolipolprotein + NAD+ => H+ + Lipoylprotein + NADH | cytosol | 1.8.1.4 | HMPREF9346_RS15690 or (HMPREF9346_RS20930 and HMPREF9346_RS20935) or unknown genes and HMPREF9346_RS20930) | -
Glycine Hydroxymethyltransferase, Reversible | L-serine + 5,6,7,8-Tetrahydrofolate <=> Glycine + H2O + 5,10-Methylenetetrahydrofolate | cytosol | 2.1.2.1 | 679206.4.556.peg | -
glycine C-acetyltransferase | Acetyl-CoA + Glycine <=> L-2-amino-3-oxobutanoic acid + CoA | cytosol | 2.3.1.29 | 679206.4.2164_4.peg or 679206.4.3828_5.peg | -
L-threonine dehydrogenase | NAD+ + L-threonine => L-2-amino-3-oxobutanoic acid + H+ + NADH | cytosol | 1.1.1.103 | 679206.4.2163.peg | -
L-Threonine Deaminase | L-threonine => 2-Oxobutanoate + Ammonium | cytosol | 4.3.1.19 | 679206.4.1490_2.peg or 679206.4.4976_3.peg | -
O-carbamoyl-L-serine ammonia-lyase (decarboxylating; pyruvate-forming) | H2O + H+ + O-Carbamoyl-L-serine <=> CO2 + 2 Ammonium + Pyruvate | cytosol | - | WP_000626410.1 | -
Phosphoserine Transaminase | 3-phosphonatooxypyruvate(3-) + L-glutamate => 2-Oxoglutarate + O-Phospho-L-serine | cytosol | 2.6.1.52 | 679206.4.3422_2.peg | -
Phosphoserine Phosphatase (L-Serine) | H2O + O-Phospho-L-serine => phosphate + L-serine | cytosol | 3.1.3.3 | 679206.4.4186_4.peg | -
d_Serine deaminase | D-serine => Ammonium + Pyruvate | cytosol | 4.3.1.18 | WP_000426426.1 or HMPREF9346_RS19775 | -